Pathway: Nicotinate and nicotinamide metabolism - Staphylococcus aureus subsp. aureus MSSA476 (MSSA)
KEGG pathway sas00760
Organism: Staphylococcus aureus subsp. aureus MSSA476 (MSSA) (Prokaryotes > Bacteria > Bacilli > Staphylococcus)
Projected from a reference pathway through KEGG orthologs, so not all of it need apply to this organism.
Class: Metabolism > Metabolism of cofactors and vitamins

[Reactions]
- Nicotinate D-ribonucleotide <=> Deamino-NAD+. ATP + Nicotinate D-ribonucleotide <=> Diphosphate + Deamino-NAD+ (R03005, EC 2.7.7.18). Catalysed by nicotinate-nucleotide adenylyltransferase: SAS1531.
- Deamino-NAD+ => NAD+. ATP + Deamino-NAD+ + Ammonia <=> AMP + Diphosphate + NAD+ (R00189, EC 6.3.1.5). Catalysed by NAD+ synthase: SAS1836.
- Nicotinate D-ribonucleotide <=> Nicotinate. Nicotinate D-ribonucleotide + Diphosphate + ADP + Orthophosphate <=> Nicotinate + 5-Phospho-alpha-D-ribose 1-diphosphate + ATP + H2O + H+ (R01724, EC 6.3.4.21). Catalysed by nicotinate phosphoribosyltransferase: SAS1837.
- Nicotinate D-ribonucleoside <=> Nicotinate. Nicotinate D-ribonucleoside + Orthophosphate <=> Nicotinate + alpha-D-Ribose 1-phosphate + H+ (R02295, EC 2.4.2.1). Catalysed by purine-nucleoside phosphorylase: SAS0110, SAS2041.
- Nicotinamide D-ribonucleotide <=> NAD+. ATP + Nicotinamide D-ribonucleotide <=> Diphosphate + NAD+ (R00137, EC 2.7.7.18). Catalysed by nicotinate-nucleotide adenylyltransferase: SAS1531.
- NAD+ => NADP+. ATP + NAD+ <=> ADP + NADP+ (R00104, EC 2.7.1.23). Catalysed by NAD+ kinase: SAS0876.
- NAD+ => Nicotinamide. NAD+ + Histone N6-acetyl-L-lysine + H2O <=> Nicotinamide + Histone-L-lysine + O-Acetyl-ADP-ribose + H+ (R10633, EC 2.3.1.286). Catalysed by NAD-dependent protein deacetylase/lipoamidase: SAS2098.
- NAD+ => Nicotinamide. NAD+ + Protein N6-acetyl-L-lysine + H2O <=> Nicotinamide + Protein lysine + O-Acetyl-ADP-ribose + H+ (R10634, EC 2.3.1.286). Catalysed by NAD-dependent protein deacetylase/lipoamidase: SAS2098.
- Nicotinamide-beta-riboside <=> Nicotinamide. Nicotinamide-beta-riboside + Orthophosphate <=> Nicotinamide + alpha-D-Ribose 1-phosphate (R02294, EC 2.4.2.1). Catalysed by purine-nucleoside phosphorylase: SAS0110, SAS2041.
